Plant polysaccharide degradation in Escherichia coli KTE57
Subsystem of AGORA2 Escherichia coli KTE57, a genome-scale metabolic model of Escherichia coli KTE57, version 2.01. It holds 4 reactions and 2 genes.

1. UDP-apiose:apigenin 7-O-beta-D-glucoside 2-O-beta-D-apiofuranosyltransferase (ABGAFT)
   Apigenin 7-O-beta-D-glucoside + UDP-apiose <-> Apigenin 7-O-[beta-D-apiosyl-(1->2)-beta-D-glucoside] + proton + UDP  (cytosol)
   Genes: A1SM_RS15205

2. a-galactosidase (melibiose) (GALS3), EC 3.2.1.22
   Water + Melibiose -> D-Galactose + D-glucose  (cytosol)
   Genes: A1SM_RS23125
   MetaNetX MNXR93706

3. a-galactosidase (stachyose) (STYSGH), EC 3.2.1.22
   Water + Stachyose <-> D-Galactose + Raffinose  (cytosol)
   Genes: A1SM_RS23125
   MetaNetX MNXR35877

4. Raffinose galactohydrolase (RAFGH), EC 3.2.1.22
   Water + Raffinose -> D-Galactose + Sucrose  (cytosol)
   Genes: A1SM_RS23125
   MetaNetX MNXR32322

Genes: A1SM_RS15205, A1SM_RS23125